Pathway: Metabolic pathways - Planococcus rifietoensis (part 5 of 7)
KEGG pathway prt01100
Organism: Planococcus rifietoensis (Prokaryotes > Bacteria > Bacilli > Planococcus)
Derived from the reference map by orthology, which does not show that the pathway is active here.

Further reactions:
  Propanoyl-CoA <=> Propenoyl-CoA. Electron-transferring flavoprotein + Propanoyl-CoA <=> Reduced electron-transferring flavoprotein + Propenoyl-CoA (R04432, EC 1.3.8.1). Catalysed by butyryl-CoA dehydrogenase: AUC31_13995.
  O-Phospho-L-homoserine <=> L-Threonine. O-Phospho-L-homoserine + H2O <=> L-Threonine + Orthophosphate (R01466, EC 4.2.3.1). Catalysed by threonine synthase: AUC31_16045.
  Ascorbate <=> L-Ascorbate 6-phosphate. Protein N(pi)-phospho-L-histidine + Ascorbate <=> Protein histidine + L-Ascorbate 6-phosphate (R07671, EC 2.7.1.194). Catalysed by ascorbate PTS system EIIB component: AUC31_14615; ascorbate PTS system EIIC component: AUC31_14610.
  Acetoacetate <=> (R)-3-Hydroxybutanoate. (R)-3-Hydroxybutanoate + NAD+ <=> Acetoacetate + NADH + H+ (R01361, EC 1.1.1.30). Catalysed by 3-hydroxybutyrate dehydrogenase: AUC31_05660.
  3-Aminopropanal <=> beta-Alanine. 3-Aminopropanal + NAD+ + H2O <=> beta-Alanine + NADH + H+ (R00904, EC 1.2.1.3). Catalysed by aldehyde dehydrogenase (NAD+): AUC31_16535.
  dTDP-glucose <=> dTDP-4-oxo-6-deoxy-D-glucose. dTDP-glucose <=> dTDP-4-oxo-6-deoxy-D-glucose + H2O (R06513, EC 4.2.1.46). Catalysed by dTDP-glucose 4,6-dehydratase: AUC31_14860.
  Decaprenol phosphate + UDP-N-acetyl-D-glucosamine <=> GlcNAc-pyrophosphoryldecaprenol. UDP-N-acetyl-D-glucosamine + Decaprenol phosphate <=> UMP + GlcNAc-pyrophosphoryldecaprenol (R12075, EC 2.7.8.35). Catalysed by UDP-GlcNAc:undecaprenyl-phosphate/decaprenyl-phosphate GlcNAc-1-phosphate transferase: AUC31_16140.
  1D-myo-Inositol 3-phosphate <=> myo-Inositol. 1D-myo-Inositol 3-phosphate + H2O <=> myo-Inositol + Orthophosphate (R01187, EC 3.1.3.25). Catalysed by myo-inositol-1(or 4)-monophosphatase: AUC31_16780.
  N4-Acetylaminobutanal <=> 4-Acetamidobutanoate. N4-Acetylaminobutanal + NAD+ + H2O <=> 4-Acetamidobutanoate + NADH + H+ (R05050, EC 1.2.1.3). Catalysed by aldehyde dehydrogenase (NAD+): AUC31_16535.
  2-Oxo-2,3-dihydrofuran-5-acetate <=> 3-Oxoadipate. 2-Oxo-2,3-dihydrofuran-5-acetate + H2O <=> 3-Oxoadipate (R02991, EC 3.1.1.24). Catalysed by 3-oxoadipate enol-lactonase: AUC31_05655.
  1-Acyl-sn-glycerol 3-phosphate <=> Phosphatidate. Phosphatidate + CoA <=> 1-Acyl-sn-glycerol 3-phosphate + Acyl-CoA (R02241, EC 2.3.1.51). Catalysed by 1-acyl-sn-glycerol-3-phosphate acyltransferase: AUC31_00615, AUC31_01085.
  [Lipoyl-carrier protein E2]-N6-octanoyl-L-lysine <=> Enzyme N6-(dihydrolipoyl)lysine. [Lipoyl-carrier protein E2]-N6-octanoyl-L-lysine + [Fe-S] cluster scaffold protein carrying a [4Fe-4S]2+ cluster + 2 S-Adenosyl-L-methionine + 2 Reduced [2Fe-2S] ferredoxin + 8 H+ <=> Enzyme N6-(dihydrolipoyl)lysine + [Fe-S] cluster scaffold protein + 2 Hydrogen sulfide + 4 Fe2+ + 2 L-Methionine + 2 5'-Deoxyadenosine + 2 Oxidized [2Fe-2S] ferredoxin (R12423, EC 2.8.1.8). Catalysed by lipoyl synthase: AUC31_13445.
  2,5-Dioxopentanoate <=> 2-Oxoglutarate. 2,5-Dioxopentanoate + NADP+ + H2O <=> 2-Oxoglutarate + NADPH + H+ (R00264, EC 1.2.1.3). Catalysed by aldehyde dehydrogenase (NAD+): AUC31_16535.
  Ectoine <=> N(alpha)-Acetyl-L-2,4-diaminobutyrate. Ectoine + H2O <=> N(alpha)-Acetyl-L-2,4-diaminobutyrate (R09800, EC 3.5.4.44). Catalysed by ectoine hydrolase: AUC31_05560.
  alpha-D-Glucose 6-phosphate <=> D-Glucose 1-phosphate. D-Glucose 1-phosphate <=> alpha-D-Glucose 6-phosphate (R00959, EC 5.4.2.2). Catalysed by phosphoglucomutase: AUC31_04870.
  L-Ornithine <=> D-Ornithine (R00672, EC 5.1.1.10). Catalysed by amino-acid racemase: AUC31_11725.
  L-Arogenate <=> L-Phenylalanine. L-Arogenate <=> L-Phenylalanine + H2O + CO2 (R00691, EC 4.2.1.51). Catalysed by prephenate dehydratase: AUC31_02970.
  L-Glutamate 5-semialdehyde <=> L-Glutamate. L-Glutamate 5-semialdehyde + NADP+ + H2O <=> L-Glutamate + NADPH + H+ (R13148, EC 1.2.1.88). Catalysed by 1-pyrroline-5-carboxylate dehydrogenase: AUC31_04075.
  UDP-glucuronate <=> UDP-D-galacturonate (R01385, EC 5.1.3.6). Catalysed by UDP-glucuronate 4-epimerase: AUC31_14935.
  Hexadecanoic acid <=> Palmitoyl-CoA. ATP + Hexadecanoic acid + CoA <=> AMP + Palmitoyl-CoA + Diphosphate (R01280, EC 6.2.1.3). Catalysed by long-chain-fatty-acid---CoA ligase: AUC31_03285, AUC31_04640.
  D-Ribose 5-phosphate <=> 5-Phospho-alpha-D-ribose 1-diphosphate. ATP + D-Ribose 5-phosphate <=> AMP + 5-Phospho-alpha-D-ribose 1-diphosphate (R01049, EC 2.7.6.1). Catalysed by ribose-phosphate pyrophosphokinase: AUC31_10050, AUC31_14510.
  D-Ribose 5-phosphate + D-Glyceraldehyde 3-phosphate + L-Glutamine <=> Pyridoxal phosphate. D-Ribose 5-phosphate + D-Glyceraldehyde 3-phosphate + L-Glutamine <=> Pyridoxal phosphate + L-Glutamate + 3 H2O + Orthophosphate (R10089, EC 4.3.3.6). Catalysed by pyridoxal 5'-phosphate synthase pdxS subunit: AUC31_10235; pyridoxal 5'-phosphate synthase pdxT subunit: AUC31_10230.
  2-Oxoadipate <=> Glutaryl-CoA. 2-Oxoadipate + CoA + NAD+ <=> Glutaryl-CoA + CO2 + NADH + H+ (R01933, EC 1.2.1.-). Catalysed by dihydrolipoyl dehydrogenase: AUC31_02110, AUC31_02275, AUC31_16745; 2-oxoglutarate dehydrogenase E2 component (dihydrolipoamide succinyltransferase): AUC31_01170.
  Presqualene diphosphate <=> 4,4'-Diapophytoene. Presqualene diphosphate <=> 4,4'-Diapophytoene + Diphosphate (R09793, EC 2.5.1.96). Catalysed by 4,4'-diapophytoene synthase: AUC31_12725.
  4,4'-Diapophytoene <=> 4,4'-Diaponeurosporene. 4,4'-Diapophytoene + 3 FAD <=> 4,4'-Diaponeurosporene + 3 FADH2 (R07653, EC 1.3.8.2). Catalysed by 4,4'-diapophytoene desaturase: AUC31_12715.
  Malonyl-[acyl-carrier protein] + Hexadecanoyl-[acp] <=> 3-Oxostearoyl-[acp]. Hexadecanoyl-[acp] + Malonyl-[acyl-carrier protein] <=> 3-Oxostearoyl-[acp] + Acyl-carrier protein + CO2 (R07762, EC 2.3.1.179). Catalysed by 3-oxoacyl-[acyl-carrier-protein] synthase II: AUC31_16345.
  3-Oxostearoyl-[acp] <=> (3R)-3-Hydroxyoctadecanoyl-[acyl-carrier protein]. 3-Oxostearoyl-[acp] + NADPH + H+ <=> (3R)-3-Hydroxyoctadecanoyl-[acyl-carrier protein] + NADP+ (R07763, EC 1.1.1.100). Catalysed by 3-oxoacyl-[acyl-carrier protein] reductase: AUC31_00295, AUC31_05925, AUC31_08315, AUC31_17250.
  (3R)-3-Hydroxyoctadecanoyl-[acyl-carrier protein] <=> (2E)-Octadecenoyl-[acp]. (3R)-3-Hydroxyoctadecanoyl-[acyl-carrier protein] <=> (2E)-Octadecenoyl-[acp] + H2O (R07764, EC 2.3.1.-, 4.2.1.-). Catalysed by 3-hydroxyacyl-[acyl-carrier-protein] dehydratase: AUC31_14185.
  (2E)-Octadecenoyl-[acp] <=> Octadecanoyl-[acyl-carrier protein]. (2E)-Octadecenoyl-[acp] + NADH + H+ <=> Octadecanoyl-[acyl-carrier protein] + NAD+ (R07765, EC 1.3.1.9). Catalysed by enoyl-[acyl-carrier protein] reductase I: AUC31_16475.
  Octanoic acid <=> [Lipoyl-carrier protein E2]-N6-octanoyl-L-lysine. ATP + Octanoic acid + Lipoyl-carrier protein E2 <=> [Lipoyl-carrier protein E2]-N6-octanoyl-L-lysine + AMP + Diphosphate (R12429, EC 6.3.1.20). Catalysed by lipoate---protein ligase: AUC31_04665.
  Retinol <=> Retinal. Retinol + NAD+ <=> Retinal + NADH + H+ (R02124, EC 1.1.1.1). Catalysed by S-(hydroxymethyl)glutathione dehydrogenase / alcohol dehydrogenase: AUC31_13585.
  CoA <=> Acyl-carrier protein. CoA + Apo-[acyl-carrier protein] <=> Adenosine 3',5'-bisphosphate + Acyl-carrier protein (R01625, EC 2.7.8.7). Catalysed by holo-[acyl-carrier protein] synthase: AUC31_07505.
  Acetoacetyl-CoA <=> Acetoacetate. Succinyl-CoA + Acetoacetate <=> Succinate + Acetoacetyl-CoA (R00410, EC 2.8.3.5). Catalysed by 3-oxoacid CoA-transferase subunit A: AUC31_03810; 3-oxoacid CoA-transferase subunit B: AUC31_03805.
  Acetoacetyl-CoA <=> (S)-3-Hydroxybutanoyl-CoA. (S)-3-Hydroxybutanoyl-CoA + NADP+ <=> Acetoacetyl-CoA + NADPH + H+ (R01976, EC 1.1.1.157). Catalysed by 3-hydroxybutyryl-CoA dehydrogenase: AUC31_13190, AUC31_13985, AUC31_14630.
  3-Oxopropanoate <=> beta-Alanine. beta-Alanine + 2-Oxoglutarate <=> 3-Oxopropanoate + L-Glutamate (R00908, EC 2.6.1.19). Catalysed by 4-aminobutyrate aminotransferase: AUC31_15620.
  Propanoyl-CoA <=> 2-Methylacetoacetyl-CoA. Propanoyl-CoA + Acetyl-CoA <=> CoA + 2-Methylacetoacetyl-CoA (R00927, EC 2.3.1.16). Catalysed by acetyl-CoA acyltransferase: AUC31_04340, AUC31_07845.
  Propanoyl-CoA <=> Enzyme N6-(S-propyldihydrolipoyl)lysine. Propanoyl-CoA + Enzyme N6-(dihydrolipoyl)lysine <=> CoA + Enzyme N6-(S-propyldihydrolipoyl)lysine (R10998, EC 2.3.1.168). Catalysed by 2-oxoisovalerate dehydrogenase E2 component (dihydrolipoyl transacylase): AUC31_02260.
  L-Glutamate <=> L-Glutamine. L-Glutamine + H2O <=> L-Glutamate + Ammonia (R00256, EC 3.5.1.2, 6.3.5.5). Catalysed by glutaminase: AUC31_13370; carbamoyl-phosphate synthase large subunit: AUC31_10010, AUC31_17090; carbamoyl-phosphate synthase small subunit: AUC31_10005, AUC31_17085; phosphoribosylformylglycinamidine synthase subunit PurQ / glutaminase: AUC31_05445.
  2-Oxoglutaramate <=> 2-Oxoglutarate. 2-Oxoglutaramate + H2O <=> 2-Oxoglutarate + Ammonia (R00269, EC 3.5.1.3). Catalysed by omega-amidase: AUC31_12860.
  L-Glutamate <=> D-Glutamate (R00260, EC 5.1.1.3). Catalysed by glutamate racemase: AUC31_03220.
  2-Oxoglutarate <=> L-Glutamate. 2 L-Glutamate + NADP+ <=> L-Glutamine + 2-Oxoglutarate + NADPH + H+ (R00114, EC 1.4.1.13). Catalysed by glutamate synthase (NADPH) large chain: AUC31_12670; glutamate synthase (NADPH) small chain: AUC31_12675.
  L-Glutamate <=> (S)-1-Pyrroline-5-carboxylate. (S)-1-Pyrroline-5-carboxylate + NAD+ + 2 H2O <=> L-Glutamate + NADH + H+ (R00707, EC 1.2.1.88). Catalysed by 1-pyrroline-5-carboxylate dehydrogenase: AUC31_04075.
  2-Oxoglutarate <=> L-Glutamate. L-Glutamate + NAD+ + H2O <=> 2-Oxoglutarate + Ammonia + NADH + H+ (R00243, EC 1.4.1.2, 1.4.1.3). Catalysed by glutamate dehydrogenase: AUC31_04065, AUC31_05815; glutamate dehydrogenase (NAD(P)+): AUC31_08475.
  Glyoxylate <=> Glycolate. Glycolate + NADP+ <=> Glyoxylate + NADPH + H+ (R00465, EC 1.1.1.79). Catalysed by glyoxylate/hydroxypyruvate/2-ketogluconate reductase: AUC31_15115.
  (4R)-4-Hydroxy-2-oxoglutarate <=> L-erythro-4-Hydroxyglutamate. L-erythro-4-Hydroxyglutamate + 2-Oxoglutarate <=> (4R)-4-Hydroxy-2-oxoglutarate + L-Glutamate (R05052, EC 2.6.1.1). Catalysed by aspartate aminotransferase: AUC31_00805.
  L-erythro-4-Hydroxyglutamate <=> L-1-Pyrroline-3-hydroxy-5-carboxylate. L-1-Pyrroline-3-hydroxy-5-carboxylate + NAD+ + 2 H2O <=> L-erythro-4-Hydroxyglutamate + NADH + H+ (R04444, EC 1.2.1.88). Catalysed by 1-pyrroline-5-carboxylate dehydrogenase: AUC31_04075.
  L-erythro-4-Hydroxyglutamate <=> L-1-Pyrroline-3-hydroxy-5-carboxylate. L-1-Pyrroline-3-hydroxy-5-carboxylate + NADP+ + 2 H2O <=> L-erythro-4-Hydroxyglutamate + NADPH + H+ (R04445, EC 1.2.1.88). Catalysed by 1-pyrroline-5-carboxylate dehydrogenase: AUC31_04075.
  L-erythro-4-Hydroxyglutamate <=> L-4-Hydroxyglutamate semialdehyde. L-erythro-4-Hydroxyglutamate + NADH + H+ <=> L-4-Hydroxyglutamate semialdehyde + NAD+ + H2O (R05051, EC 1.2.1.88). Catalysed by 1-pyrroline-5-carboxylate dehydrogenase: AUC31_04075.
  (4R)-4-Hydroxy-2-oxoglutarate <=> L-erythro-4-Hydroxyglutamate. D-Aspartate + (4R)-4-Hydroxy-2-oxoglutarate <=> Oxaloacetate + L-erythro-4-Hydroxyglutamate (R05053, EC 2.6.1.21). Catalysed by D-alanine transaminase: AUC31_03770.
  Glycolaldehyde <=> Glycolate. Glycolaldehyde + NAD+ + H2O <=> Glycolate + NADH + H+ (R01333, EC 1.2.1.21). Catalysed by lactaldehyde dehydrogenase / glycolaldehyde dehydrogenase: AUC31_11255.
  Pyridoxine <=> Pyridoxine phosphate. ATP + Pyridoxine <=> ADP + Pyridoxine phosphate (R01909, EC 2.7.1.35). Catalysed by pyridoxine kinase: AUC31_13815.
  Glycine <=> L-2-Amino-3-oxobutanoic acid. Acetyl-CoA + Glycine <=> CoA + L-2-Amino-3-oxobutanoic acid (R00371, EC 2.3.1.29). Catalysed by glycine C-acetyltransferase: AUC31_13750.
  Acetate <=> Acetyl adenylate. ATP + Acetate <=> Diphosphate + Acetyl adenylate (R00316, EC 6.2.1.1). Catalysed by acetyl-CoA synthetase: AUC31_03600, AUC31_03660, AUC31_13530.
  Acetyl adenylate <=> Acetyl-CoA. Acetyl adenylate + CoA <=> AMP + Acetyl-CoA (R00236, EC 6.2.1.1). Catalysed by acetyl-CoA synthetase: AUC31_03600, AUC31_03660, AUC31_13530.
  Acetaldehyde <=> Acetate. Acetaldehyde + NAD+ + H2O <=> Acetate + NADH + H+ (R00710, EC 1.2.1.3). Catalysed by aldehyde dehydrogenase (NAD+): AUC31_16535.
  Acetaldehyde <=> Acetate. Acetaldehyde + NADP+ + H2O <=> Acetate + NADPH + H+ (R00711, EC 1.2.1.-). Catalysed by aldehyde dehydrogenase: AUC31_12795.
  Methylglyoxal <=> Pyruvate. Methylglyoxal + NAD+ + H2O <=> Pyruvate + NADH + H+ (R00203, EC 1.2.1.22). Catalysed by lactaldehyde dehydrogenase / glycolaldehyde dehydrogenase: AUC31_11255.
  Pyruvate <=> (R)-Lactate. (R)-Lactate + 2 Ferricytochrome c <=> Pyruvate + 2 Ferrocytochrome c + 2 H+ (R00197, EC 1.1.2.4). Catalysed by D-lactate dehydrogenase (cytochrome): AUC31_06415.
  Pyruvate <=> Acetyl phosphate. Pyruvate + Orthophosphate + Oxygen <=> Acetyl phosphate + Hydrogen peroxide + CO2 (R00207, EC 1.2.3.3). Catalysed by pyruvate oxidase: AUC31_03835.
  Pyruvate <=> Acetyl-CoA. Pyruvate + CoA + NAD+ <=> Acetyl-CoA + CO2 + NADH + H+ (R00209, EC 1.2.1.104). Catalysed by pyruvate dehydrogenase E1 component subunit alpha: AUC31_16730; pyruvate dehydrogenase E1 component subunit beta: AUC31_16735; dihydrolipoyl dehydrogenase: AUC31_02110, AUC31_02275, AUC31_16745; pyruvate dehydrogenase E2 component (dihydrolipoyllysine-residue acetyltransferase): AUC31_02115, AUC31_16740.
  Pyruvate <=> L-Cysteine. L-Cysteine + H2O <=> Hydrogen sulfide + Pyruvate + Ammonia (R00782, EC 4.4.1.1, 4.4.1.13). Catalysed by cysteine-S-conjugate beta-lyase: AUC31_15785; cysteine-S-conjugate beta-lyase: AUC31_04110, AUC31_15400; cystathionine gamma-lyase / homocysteine desulfhydrase: AUC31_13730.
  L-Cystine <=> Thiocysteine. L-Cystine + H2O <=> Pyruvate + Ammonia + Thiocysteine (R02408, EC 4.4.1.1, 4.4.1.13). Catalysed by cysteine-S-conjugate beta-lyase: AUC31_15785; cysteine-S-conjugate beta-lyase: AUC31_04110, AUC31_15400; cystathionine gamma-lyase / homocysteine desulfhydrase: AUC31_13730.
  L-Cysteate <=> 3-Sulfopyruvate. L-Cysteate + 2-Oxoglutarate <=> 3-Sulfopyruvate + L-Glutamate (R02433, EC 2.6.1.1). Catalysed by aspartate aminotransferase: AUC31_00805.
  Pyruvate <=> D-Alanine. D-Alanine + 2-Oxoglutarate <=> Pyruvate + D-Glutamate (R01148, EC 2.6.1.21). Catalysed by D-alanine transaminase: AUC31_03770.
  D-Alanine <=> D-Alanyl-D-alanine. ATP + 2 D-Alanine <=> ADP + Orthophosphate + D-Alanyl-D-alanine (R01150, EC 6.3.2.4). Catalysed by D-alanine-D-alanine ligase: ddl (AUC31_07540).
  Pyruvate <=> D-Alanine. D-Amino acid + Pyruvate <=> 2-Oxo acid + D-Alanine (R01344, EC 2.6.1.21). Catalysed by D-alanine transaminase: AUC31_03770.
  Pyruvate <=> Mercaptopyruvate. Mercaptopyruvate + Thioredoxin <=> Hydrogen sulfide + Pyruvate + Thioredoxin disulfide (R03105, EC 2.8.1.2). Catalysed by thiosulfate/3-mercaptopyruvate sulfurtransferase: AUC31_00885, AUC31_06255.
  L-Cysteine <=> D-Cysteine (R00903, EC 5.1.1.10). Catalysed by amino-acid racemase: AUC31_11725.
  3-Sulfinylpyruvate <=> 3-Sulfino-L-alanine. 3-Sulfino-L-alanine + 2-Oxoglutarate <=> 3-Sulfinylpyruvate + L-Glutamate (R02619, EC 2.6.1.1). Catalysed by aspartate aminotransferase: AUC31_00805.
  L-Cysteine + [Enzyme]-cysteine <=> [Enzyme]-S-sulfanylcysteine. [Enzyme]-cysteine + L-Cysteine <=> [Enzyme]-S-sulfanylcysteine + L-Alanine (R07460, EC 2.8.1.7). Catalysed by cysteine desulfurase: AUC31_02865, AUC31_03610, AUC31_06185.
  Mercaptopyruvate <=> L-Cysteine. L-Cysteine + 2-Oxoglutarate <=> Mercaptopyruvate + Glutamate (R00896, EC 2.6.1.1). Catalysed by aspartate aminotransferase: AUC31_00805.
  Phosphoenolpyruvate <=> Pyruvate. Nucleoside triphosphate + Pyruvate <=> NDP + Phosphoenolpyruvate (R02320, EC 2.7.1.40). Catalysed by pyruvate kinase: AUC31_03480.
  Oxaloacetate <=> L-Aspartate. L-Aspartate + H2O + Oxygen <=> Oxaloacetate + Ammonia + Hydrogen peroxide (R00357, EC 1.4.3.16). Catalysed by L-aspartate oxidase: AUC31_06180.
  L-Threonine O-3-phosphate <=> D-1-Aminopropan-2-ol O-phosphate. L-Threonine O-3-phosphate <=> D-1-Aminopropan-2-ol O-phosphate + CO2 (R06530, EC 4.1.1.81). Catalysed by threonine-phosphate decarboxylase: AUC31_13925.
  Glyoxylate <=> Glycolate. Glycolate + NAD+ <=> Glyoxylate + NADH + H+ (R00717, EC 1.1.1.26). Catalysed by glyoxylate reductase: AUC31_13540.
  2-Oxoglutarate <=> Succinyl-CoA. 2-Oxoglutarate + CoA + NAD+ <=> Succinyl-CoA + CO2 + NADH + H+ (R08549, EC 1.2.1.105). Catalysed by 2-oxoglutarate dehydrogenase E1 component: AUC31_01165; dihydrolipoyl dehydrogenase: AUC31_02110, AUC31_02275, AUC31_16745; 2-oxoglutarate dehydrogenase E2 component (dihydrolipoamide succinyltransferase): AUC31_01170.
  D-Glutamate <=> D-Glutamine. D-Glutamine + H2O <=> D-Glutamate + Ammonia (R01579, EC 3.5.1.2). Catalysed by glutaminase: AUC31_13370; phosphoribosylformylglycinamidine synthase subunit PurQ / glutaminase: AUC31_05445.
  L-Glutamine <=> D-Glutamine (R00579, EC 5.1.1.10). Catalysed by amino-acid racemase: AUC31_11725.
  trans,trans-Farnesyl diphosphate <=> Squalene. 2 trans,trans-Farnesyl diphosphate + NADPH + H+ <=> Squalene + 2 Diphosphate + NADP+ (R06223, EC 2.5.1.21). Catalysed by farnesyl-diphosphate farnesyltransferase: AUC31_07615.
  2-Hydroxy-6-oxoocta-2,4,7-trienoate <=> 3-Vinylcatechol. 3-Vinylcatechol + Oxygen <=> 2-Hydroxy-6-oxoocta-2,4,7-trienoate (R05404, EC 1.13.11.2). Catalysed by catechol 2,3-dioxygenase: AUC31_08245.
  2-Methylpropanoyl-CoA <=> 2-Methylprop-2-enoyl-CoA. 2-Methylpropanoyl-CoA + Acceptor <=> 2-Methylprop-2-enoyl-CoA + Reduced acceptor (R02661, EC 1.3.8.1, 1.3.8.7). Catalysed by butyryl-CoA dehydrogenase: AUC31_13995; acyl-CoA dehydrogenase: AUC31_07835, AUC31_13145.
  (S)-Methylmalonate semialdehyde <=> Methylmalonate. (S)-Methylmalonate semialdehyde + NAD+ + H2O <=> Methylmalonate + NADH + H+ (R03869, EC 1.2.1.3). Catalysed by aldehyde dehydrogenase (NAD+): AUC31_16535.
  2-Methylpropanoyl-CoA <=> [Dihydrolipoyllysine-residue (2-methylpropanoyl)transferase] S-(2-methylpropanoyl)dihydrolipoyllysine. 2-Methylpropanoyl-CoA + Enzyme N6-(dihydrolipoyl)lysine <=> CoA + [Dihydrolipoyllysine-residue (2-methylpropanoyl)transferase] S-(2-methylpropanoyl)dihydrolipoyllysine (R02662, EC 2.3.1.168). Catalysed by 2-oxoisovalerate dehydrogenase E2 component (dihydrolipoyl transacylase): AUC31_02260.
  D-Phenylalanine <=> Phenylpyruvate. D-Phenylalanine + 2-Oxoglutarate <=> Phenylpyruvate + D-Glutamate (R01582, EC 2.6.1.21). Catalysed by D-alanine transaminase: AUC31_03770.
  2-Phenylacetamide <=> Phenylacetic acid. 2-Phenylacetamide + H2O <=> Phenylacetic acid + Ammonia (R02540, EC 3.5.1.4). Catalysed by amidase: AUC31_05310, AUC31_06790, AUC31_11095, AUC31_12840.
  L-Phenylalanine <=> 2-Phenylacetamide. L-Phenylalanine + Oxygen <=> 2-Phenylacetamide + CO2 (R00698, EC 1.11.1.21). Catalysed by catalase-peroxidase: AUC31_10665.
  Mandelonitrile <=> Prunasin. Prunasin + H2O <=> Mandelonitrile + D-Glucose (R02558, EC 3.2.1.21). Catalysed by beta-glucosidase: AUC31_10550.
  Prunasin <=> Amygdalin. Prunasin + D-Glucose <=> Amygdalin + H2O (R02985, EC 3.2.1.21). Catalysed by beta-glucosidase: AUC31_10550.
  Quercetin <=> Isoquercitrin. Isoquercitrin + H2O <=> Quercetin + beta-D-Glucose (R13065, EC 3.2.1.21). Catalysed by beta-glucosidase: AUC31_10550.
  4-Hydroxy-3-methoxy-benzaldehyde <=> Vanillate. 4-Hydroxy-3-methoxy-benzaldehyde + NAD+ + H2O <=> Vanillate + NADH + H+ (R05699, EC 1.2.1.67). Catalysed by vanillin dehydrogenase: AUC31_04380.
  4-Coumaryl alcohol <=> p-Hydroxyphenyl lignin (R04007, EC 1.11.1.21). Catalysed by catalase-peroxidase: AUC31_10665.
  Coniferyl alcohol <=> Guaiacyl lignin (R02596, EC 1.11.1.21). Catalysed by catalase-peroxidase: AUC31_10665.
  Sinapyl alcohol <=> Syringyl lignin (R03919, EC 1.11.1.21). Catalysed by catalase-peroxidase: AUC31_10665.
  Itaconate <=> Itaconyl-CoA. ATP + Itaconate + CoA <=> ADP + Orthophosphate + Itaconyl-CoA (R02404, EC 6.2.1.5). Catalysed by succinyl-CoA synthetase alpha subunit: AUC31_17330; succinyl-CoA synthetase beta subunit: sucC.
  Glycerone phosphate <=> Methylglyoxal. Glycerone phosphate <=> Methylglyoxal + Orthophosphate (R01016, EC 4.2.3.3). Catalysed by methylglyoxal synthase: AUC31_00765.
  GTP <=> Guanosine 3'-diphosphate 5'-triphosphate. ATP + GTP <=> AMP + Guanosine 3'-diphosphate 5'-triphosphate (R00429, EC 2.7.6.5). Catalysed by GTP diphosphokinase / guanosine-3',5'-bis(diphosphate) 3'-diphosphatase: AUC31_02905; GTP pyrophosphokinase: AUC31_16450.
  Guanosine 3'-diphosphate 5'-triphosphate <=> Guanosine 3',5'-bis(diphosphate). Guanosine 3'-diphosphate 5'-triphosphate + H2O <=> Guanosine 3',5'-bis(diphosphate) + Orthophosphate (R03409, EC 3.6.1.11, 3.6.1.40). Catalysed by exopolyphosphatase / guanosine-5'-triphosphate,3'-diphosphate pyrophosphatase: AUC31_10160.
  Guanosine 3',5'-bis(diphosphate) <=> GDP. Guanosine 3',5'-bis(diphosphate) + H2O <=> GDP + Diphosphate (R00336, EC 3.1.7.2). Catalysed by GTP diphosphokinase / guanosine-3',5'-bis(diphosphate) 3'-diphosphatase: AUC31_02905.
  GDP <=> GTP. GTP + Pyruvate <=> GDP + Phosphoenolpyruvate (R00430, EC 2.7.1.40). Catalysed by pyruvate kinase: AUC31_03480.
  Guanine <=> GMP. GMP + Diphosphate <=> Guanine + 5-Phospho-alpha-D-ribose 1-diphosphate (R01229, EC 2.4.2.22, 2.4.2.8). Catalysed by hypoxanthine phosphoribosyltransferase: AUC31_09975; xanthine phosphoribosyltransferase: AUC31_08645.
  Xanthine <=> Xanthosine 5'-phosphate. Xanthosine 5'-phosphate + Diphosphate <=> Xanthine + 5-Phospho-alpha-D-ribose 1-diphosphate (R02142, EC 2.4.2.22, 2.4.2.8). Catalysed by hypoxanthine phosphoribosyltransferase: AUC31_09975; xanthine phosphoribosyltransferase: AUC31_08645.
  Xanthosine 5'-phosphate <=> Xanthosine. Xanthosine 5'-phosphate + H2O <=> Xanthosine + Orthophosphate (R02719, EC 3.1.3.5). Catalysed by 5'-nucleotidase / UDP-sugar diphosphatase: AUC31_14360.
  Xanthosine <=> Xanthine. Xanthosine + Orthophosphate <=> Xanthine + alpha-D-Ribose 1-phosphate (R02297, EC 2.4.2.1). Catalysed by purine-nucleoside phosphorylase: AUC31_01120.
  dGTP <=> dGMP. dGTP + H2O <=> dGMP + Diphosphate (R01855, EC 3.6.1.-). Catalysed by XTP/dITP diphosphohydrolase: AUC31_03210.
  Deoxyguanosine <=> dGMP. ATP + Deoxyguanosine <=> ADP + dGMP (R01967, EC 2.7.1.113). Catalysed by deoxyguanosine kinase: AUC31_10210.
  Deoxyguanosine <=> dGMP. dGMP + H2O <=> Deoxyguanosine + Orthophosphate (R01968, EC 3.1.3.5). Catalysed by 5'-nucleotidase / UDP-sugar diphosphatase: AUC31_14360.
  Deoxyguanosine <=> Guanine. Deoxyguanosine + Orthophosphate <=> Guanine + 2-Deoxy-D-ribose 1-phosphate (R01969, EC 2.4.2.1). Catalysed by purine-nucleoside phosphorylase: AUC31_01120.
  Dihydrofolate <=> Folate. Dihydrofolate + NAD+ <=> Folate + NADH + H+ (R02235, EC 1.5.1.3). Catalysed by dihydrofolate reductase: AUC31_01080.
  Folate <=> Tetrahydrofolate. Tetrahydrofolate + 2 NAD+ <=> Folate + 2 NADH + 2 H+ (R00937, EC 1.5.1.3). Catalysed by dihydrofolate reductase: AUC31_01080.
  Folinic acid <=> 5,10-Methenyltetrahydrofolate. ATP + Folinic acid + H+ <=> ADP + Orthophosphate + 5,10-Methenyltetrahydrofolate (R02301, EC 6.3.3.2). Catalysed by 5-formyltetrahydrofolate cyclo-ligase: AUC31_02480.
  Tetrahydrofolate <=> 10-Formyltetrahydrofolate. L-Methionyl-tRNA + 10-Formyltetrahydrofolate <=> Tetrahydrofolate + N-Formylmethionyl-tRNA (R03940, EC 2.1.2.9). Catalysed by methionyl-tRNA formyltransferase: AUC31_17170.
  Tetrahydrofolate <=> 5,10-Methenyltetrahydrofolate. 5'-Phosphoribosylglycinamide + 5,10-Methenyltetrahydrofolate + H2O <=> 5'-Phosphoribosyl-N-formylglycinamide + Tetrahydrofolate (R04326, EC 2.1.2.2). Catalysed by phosphoribosylglycinamide formyltransferase 1: AUC31_05425.
  Folate <=> Tetrahydrofolate. Tetrahydrofolate + 2 NADP+ <=> Folate + 2 NADPH + 2 H+ (R00940, EC 1.5.1.3). Catalysed by dihydrofolate reductase: AUC31_01080.
  Dihydrofolate <=> Folate. Dihydrofolate + NADP+ <=> Folate + NADPH + H+ (R02236, EC 1.5.1.3). Catalysed by dihydrofolate reductase: AUC31_01080.
  L-Methionine <=> Methanethiol. O-Acetyl-L-homoserine + Methanethiol <=> L-Methionine + Acetate (R00651, EC 2.5.1.49). Catalysed by O-acetylhomoserine (thiol)-lyase: AUC31_13480.
  Thiosulfate <=> Sulfite. Thiosulfate + Cyanide ion <=> Sulfite + Thiocyanate (R01931, EC 2.8.1.1). Catalysed by thiosulfate/3-mercaptopyruvate sulfurtransferase: AUC31_00885, AUC31_06255.
  P1,P4-Bis(5'-adenosyl)tetraphosphate <=> ADP. P1,P4-Bis(5'-adenosyl)tetraphosphate + H2O <=> 2 ADP (R00125, EC 3.6.1.41). Catalysed by bis(5'-nucleosyl)-tetraphosphatase (symmetrical): AUC31_02760.
  Adenosine <=> Adenine. Adenosine + Orthophosphate <=> Adenine + alpha-D-Ribose 1-phosphate (R01561, EC 2.4.2.1). Catalysed by purine-nucleoside phosphorylase: AUC31_01120; purine-nucleoside/S-methyl-5'-thioadenosine phosphorylase / adenosine deaminase: AUC31_10795.
  AMP <=> Adenine. AMP + Diphosphate <=> Adenine + 5-Phospho-alpha-D-ribose 1-diphosphate (R00190, EC 2.4.2.7). Catalysed by adenine phosphoribosyltransferase: AUC31_02915.
  3',5'-Cyclic AMP <=> AMP. 3',5'-Cyclic AMP + H2O <=> AMP (R00191, EC 3.1.4.53). Catalysed by 3',5'-cyclic-AMP phosphodiesterase: AUC31_06320.
  dATP <=> dADP. dATP + Pyruvate <=> dADP + Phosphoenolpyruvate (R01138, EC 2.7.1.40). Catalysed by pyruvate kinase: AUC31_03480.
  dADP <=> dAMP. ATP + dAMP <=> ADP + dADP (R01547, EC 2.7.4.3). Catalysed by adenylate kinase: AUC31_09540.
  dAMP <=> Deoxyadenosine. dAMP + H2O <=> Deoxyadenosine + Orthophosphate (R02088, EC 3.1.3.5). Catalysed by 5'-nucleotidase / UDP-sugar diphosphatase: AUC31_14360.
  Deoxyadenosine <=> Adenine. Deoxyadenosine + Orthophosphate <=> Adenine + 2-Deoxy-D-ribose 1-phosphate (R02557, EC 2.4.2.1). Catalysed by purine-nucleoside phosphorylase: AUC31_01120.
  dAMP <=> Deoxyadenosine. ATP + Deoxyadenosine <=> ADP + dAMP (R02089, EC 2.7.1.76). Catalysed by deoxyadenosine/deoxycytidine kinase: AUC31_10205.
  Methanesulfonic acid <=> Sulfite. Methanesulfonic acid + Reduced FMN + Oxygen <=> FMN + Sulfite + H2O + Formaldehyde (R10206, EC 1.14.14.34, 1.14.14.5). Catalysed by FMN reductase: AUC31_13690.
  L-Methionine <=> Methanethiol. L-Methionine + H2O <=> Methanethiol + Ammonia + 2-Oxobutanoate (R00654, EC 4.4.1.11). Catalysed by methionine-gamma-lyase: AUC31_03630.
  L-Methionine <=> L-Methionine S-oxide. L-Methionine + Thioredoxin disulfide + H2O <=> L-Methionine S-oxide + Thioredoxin (R02025, EC 1.8.4.14). Catalysed by L-methionine (R)-S-oxide reductase: AUC31_03625.
  Cob(I)yrinate a,c diamide <=> Adenosyl cobyrinate a,c diamide. Cob(I)yrinate a,c diamide + ATP <=> Adenosyl cobyrinate a,c diamide + Triphosphate (R05220, EC 2.5.1.17). Catalysed by cob(I)alamin adenosyltransferase: AUC31_05070, AUC31_06060, AUC31_13950.
  1-(5'-Phosphoribosyl)-5-amino-4-imidazolecarboxamide <=> 5-Amino-4-imidazolecarboxyamide. 1-(5'-Phosphoribosyl)-5-amino-4-imidazolecarboxamide + Diphosphate <=> 5-Amino-4-imidazolecarboxyamide + 5-Phospho-alpha-D-ribose 1-diphosphate (R04378, EC 2.4.2.7). Catalysed by adenine phosphoribosyltransferase: AUC31_02915.
  Hypoxanthine <=> Adenine. Adenine + H2O <=> Hypoxanthine + Ammonia (R01244, EC 3.5.4.2). Catalysed by adenine deaminase: AUC31_05405, AUC31_06595.
  Hypoxanthine <=> Deoxyinosine. Deoxyinosine + Orthophosphate <=> Hypoxanthine + 2-Deoxy-D-ribose 1-phosphate (R02748, EC 2.4.2.1). Catalysed by purine-nucleoside phosphorylase: AUC31_01120.
  IMP <=> Hypoxanthine. IMP + Diphosphate <=> Hypoxanthine + 5-Phospho-alpha-D-ribose 1-diphosphate (R01132, EC 2.4.2.8). Catalysed by hypoxanthine phosphoribosyltransferase: AUC31_09975.
  IMP <=> GMP. IMP + Ammonia + NADP+ <=> GMP + NADPH + H+ (R01134, EC 1.7.1.7). Catalysed by GMP reductase: AUC31_12275.
  Dimethylallyl diphosphate <=> tRNA containing 6-isopentenyladenosine. Dimethylallyl diphosphate + tRNA adenine <=> Diphosphate + tRNA containing 6-isopentenyladenosine (R01122, EC 2.5.1.75). Catalysed by tRNA dimethylallyltransferase: AUC31_00355.
  3-Methyl-2-oxobutanoic acid <=> L-Valine. L-Valine + H2O + NAD+ <=> 3-Methyl-2-oxobutanoic acid + Ammonia + NADH + H+ (R01434, EC 1.4.1.9). Catalysed by leucine dehydrogenase: AUC31_02285.
  3-Methyl-2-oxobutanoic acid <=> [Dihydrolipoyllysine-residue (2-methylpropanoyl)transferase] S-(2-methylpropanoyl)dihydrolipoyllysine. 3-Methyl-2-oxobutanoic acid + Enzyme N6-(lipoyl)lysine <=> [Dihydrolipoyllysine-residue (2-methylpropanoyl)transferase] S-(2-methylpropanoyl)dihydrolipoyllysine + CO2 (R01701, EC 1.2.4.4). Catalysed by 2-oxoisovalerate dehydrogenase E1 component subunit alpha: AUC31_02270; 2-oxoisovalerate dehydrogenase E1 component subunit beta: AUC31_02265.
  2-Oxobutanoate <=> 2-(alpha-Hydroxypropyl)thiamine diphosphate. 2-Oxobutanoate + Thiamin diphosphate <=> 2-(alpha-Hydroxypropyl)thiamine diphosphate + CO2 (R10996, EC 1.2.4.4). Catalysed by 2-oxoisovalerate dehydrogenase E1 component subunit alpha: AUC31_02270; 2-oxoisovalerate dehydrogenase E1 component subunit beta: AUC31_02265.
